Lysine metabolism in Homo sapiens
Subsystem of ecModel (SysBioChalmers/EnzymeConstrained_humanModels), a genome-scale metabolic model of Homo sapiens. It holds 185 reactions and 51 genes.

reaction | equation | compartment | EC | gene rule | PMID
HMR_6974 | lysine => L-lysine + H2O | cytosol | - | - | -
(arm) | L-lysine + SAM => pmet_HMR_6975 | cytosol | - | (KMT2C and KMT2B) or (KMT2C and KMT2D) or KMT2E or SETD1A or SUV39H1 or DOT1L or NSD2 or KMT5B or ASH1L or KMT2A or KMT5C or SETDB2 or SETD1B or SETDB1 or ENSG00000145391 or NSD3 or SUV39H2 or NSD1 or SETMAR or EHMT1 or SETD2 or KMT5A or SMYD3 or EHMT2 | -
(No1) | pmet_HMR_6975 [cytosol] + 0.045537 prot_Q8NEZ4 [extracellular] + 0.045537 prot_Q9UMN6 [extracellular] => N6-methyl-L-lysine [cytosol] + SAH [cytosol] | several | - | KMT2C and KMT2B | -
(arm) | N6-methyl-L-lysine + SAM => pmet_HMR_6976 | cytosol | - | (KMT2C and KMT2B) or (KMT2C and KMT2D) or KMT2E or SETD1A or SUV39H1 or DOT1L or NSD2 or KMT5B or ASH1L or KMT2A or KMT5C or SETDB2 or SETD1B or SETDB1 or ENSG00000145391 or NSD3 or SUV39H2 or NSD1 or SETMAR or EHMT1 or SETD2 or KMT5A or SMYD3 or EHMT2 | -
(No1) | 0.045537 prot_Q8NEZ4 [extracellular] + 0.045537 prot_Q9UMN6 [extracellular] + pmet_HMR_6976 [cytosol] => N6,N6-dimethyl-L-lysine [cytosol] + SAH [cytosol] | several | - | KMT2C and KMT2B | -
(arm) | N6,N6-dimethyl-L-lysine + SAM => pmet_HMR_6977 | cytosol | - | (KMT2C and KMT2B) or (KMT2C and KMT2D) or KMT2E or SETD1A or SUV39H1 or DOT1L or NSD2 or KMT5B or ASH1L or KMT2A or KMT5C or SETDB2 or SETD1B or SETDB1 or ENSG00000145391 or NSD3 or SUV39H2 or NSD1 or SETMAR or EHMT1 or SETD2 or KMT5A or SMYD3 or EHMT2 | -
(No1) | 0.045537 prot_Q8NEZ4 [extracellular] + 0.045537 prot_Q9UMN6 [extracellular] + pmet_HMR_6977 [cytosol] => N6,N6,N6-trimethyl-L-lysine [cytosol] + SAH [cytosol] | several | - | KMT2C and KMT2B | -
(No1) | N6,N6,N6-trimethyl-L-lysine [cytosol] + H2O [cytosol] + 6.6454e-07 prot_P61009 [extracellular] + 6.6454e-07 prot_P67812 [extracellular] + 6.6454e-07 prot_Q15005 [extracellular] + 6.6454e-07 prot_Q9BY50 [extracellular] + 6.6454e-07 prot_Q9Y6A9 [extracellular] => 2 H+ [cytosol] + N6,N6,N6-trimethyl-L-lysine [cytosol] | several | - | SPCS1 and SPCS2 and SPCS3 and SEC11A and SEC11C | -
(No1) | AKG [cytosol] + N6,N6,N6-trimethyl-L-lysine [cytosol] + O2 [cytosol] + 0.0032691 prot_Q9NVH6 [extracellular] => 3-hydroxy-N6,N6,N6-trimethyl-L-lysine [cytosol] + CO2 [cytosol] + succinate [cytosol] | several | - | TMLHE | -
(No1) | 3-hydroxy-N6,N6,N6-trimethyl-L-lysine [cytosol] + H+ [cytosol] + 1.8519e-05 prot_P34897 [extracellular] => 4-trimethylammoniobutanal [cytosol] + glycine [cytosol] | several | - | SHMT2 | -
(No1) | 4-trimethylammoniobutanal [cytosol] + H2O [cytosol] + NAD+ [cytosol] + 7.9365e-05 prot_P49189 [extracellular] => gamma-butyrobetaine [cytosol] + 2 H+ [cytosol] + NADH [cytosol] | several | - | ALDH9A1 | -
(No1) | AKG [cytosol] + gamma-butyrobetaine [cytosol] + O2 [cytosol] + 8.1699e-06 prot_O75936 [extracellular] => CO2 [cytosol] + L-carnitine [cytosol] + succinate [cytosol] | several | - | BBOX1 | -
(No2) | 0.045537 prot_Q8NEZ4 [extracellular] + 0.045537 prot_O14686 [extracellular] + pmet_HMR_6977 [cytosol] => N6,N6,N6-trimethyl-L-lysine [cytosol] + SAH [cytosol] | several | - | KMT2C and KMT2D | -
(No3) | 0.045537 prot_Q8IZD2 [extracellular] + pmet_HMR_6977 [cytosol] => N6,N6,N6-trimethyl-L-lysine [cytosol] + SAH [cytosol] | several | - | KMT2E | -
(No4) | 0.045537 prot_O15047 [extracellular] + pmet_HMR_6977 [cytosol] => N6,N6,N6-trimethyl-L-lysine [cytosol] + SAH [cytosol] | several | - | SETD1A | -
(No5) | 0.045537 prot_O43463 [extracellular] + pmet_HMR_6977 [cytosol] => N6,N6,N6-trimethyl-L-lysine [cytosol] + SAH [cytosol] | several | - | SUV39H1 | -
(No6) | 0.045537 prot_Q8TEK3 [extracellular] + pmet_HMR_6977 [cytosol] => N6,N6,N6-trimethyl-L-lysine [cytosol] + SAH [cytosol] | several | - | DOT1L | -
(No7) | 0.045537 prot_O96028 [extracellular] + pmet_HMR_6977 [cytosol] => N6,N6,N6-trimethyl-L-lysine [cytosol] + SAH [cytosol] | several | - | NSD2 | -
(No8) | 0.045537 prot_Q4FZB7 [extracellular] + pmet_HMR_6977 [cytosol] => N6,N6,N6-trimethyl-L-lysine [cytosol] + SAH [cytosol] | several | - | KMT5B | -
(No9) | 0.045537 prot_Q9NR48 [extracellular] + pmet_HMR_6977 [cytosol] => N6,N6,N6-trimethyl-L-lysine [cytosol] + SAH [cytosol] | several | - | ASH1L | -
(No10) | 0.045537 prot_Q03164 [extracellular] + pmet_HMR_6977 [cytosol] => N6,N6,N6-trimethyl-L-lysine [cytosol] + SAH [cytosol] | several | - | KMT2A | -
(No11) | 0.045537 prot_Q86Y97 [extracellular] + pmet_HMR_6977 [cytosol] => N6,N6,N6-trimethyl-L-lysine [cytosol] + SAH [cytosol] | several | - | KMT5C | -
(No12) | 0.045537 prot_Q96T68 [extracellular] + pmet_HMR_6977 [cytosol] => N6,N6,N6-trimethyl-L-lysine [cytosol] + SAH [cytosol] | several | - | SETDB2 | -
(No13) | 0.045537 prot_Q9UPS6 [extracellular] + pmet_HMR_6977 [cytosol] => N6,N6,N6-trimethyl-L-lysine [cytosol] + SAH [cytosol] | several | - | SETD1B | -
(No14) | 0.045537 prot_Q15047 [extracellular] + pmet_HMR_6977 [cytosol] => N6,N6,N6-trimethyl-L-lysine [cytosol] + SAH [cytosol] | several | - | SETDB1 | -
(No15) | 0.045537 prot_Q8WTS6 [extracellular] + pmet_HMR_6977 [cytosol] => N6,N6,N6-trimethyl-L-lysine [cytosol] + SAH [cytosol] | several | - | ENSG00000145391 | -
(No16) | 0.045537 prot_Q9BZ95 [extracellular] + pmet_HMR_6977 [cytosol] => N6,N6,N6-trimethyl-L-lysine [cytosol] + SAH [cytosol] | several | - | NSD3 | -
(No17) | 0.045537 prot_Q9H5I1 [extracellular] + pmet_HMR_6977 [cytosol] => N6,N6,N6-trimethyl-L-lysine [cytosol] + SAH [cytosol] | several | - | SUV39H2 | -
(No18) | 0.045537 prot_Q96L73 [extracellular] + pmet_HMR_6977 [cytosol] => N6,N6,N6-trimethyl-L-lysine [cytosol] + SAH [cytosol] | several | - | NSD1 | -
(No19) | 2.2011e-08 prot_Q53H47 [extracellular] + pmet_HMR_6977 [cytosol] => N6,N6,N6-trimethyl-L-lysine [cytosol] + SAH [cytosol] | several | - | SETMAR | -
(No20) | 3.1566e-06 prot_Q9H9B1 [extracellular] + pmet_HMR_6977 [cytosol] => N6,N6,N6-trimethyl-L-lysine [cytosol] + SAH [cytosol] | several | - | EHMT1 | -
(No21) | 0.045537 prot_Q9BYW2 [extracellular] + pmet_HMR_6977 [cytosol] => N6,N6,N6-trimethyl-L-lysine [cytosol] + SAH [cytosol] | several | - | SETD2 | -
(No22) | 3.1566e-06 prot_Q9NQR1 [extracellular] + pmet_HMR_6977 [cytosol] => N6,N6,N6-trimethyl-L-lysine [cytosol] + SAH [cytosol] | several | - | KMT5A | -
(No23) | 0.045537 prot_Q9H7B4 [extracellular] + pmet_HMR_6977 [cytosol] => N6,N6,N6-trimethyl-L-lysine [cytosol] + SAH [cytosol] | several | - | SMYD3 | -
(No24) | 3.1566e-06 prot_Q96KQ7 [extracellular] + pmet_HMR_6977 [cytosol] => N6,N6,N6-trimethyl-L-lysine [cytosol] + SAH [cytosol] | several | - | EHMT2 | -
(No2) | 0.045537 prot_Q8NEZ4 [extracellular] + 0.045537 prot_O14686 [extracellular] + pmet_HMR_6976 [cytosol] => N6,N6-dimethyl-L-lysine [cytosol] + SAH [cytosol] | several | - | KMT2C and KMT2D | -
(No3) | 0.045537 prot_Q8IZD2 [extracellular] + pmet_HMR_6976 [cytosol] => N6,N6-dimethyl-L-lysine [cytosol] + SAH [cytosol] | several | - | KMT2E | -
(No4) | 0.045537 prot_O15047 [extracellular] + pmet_HMR_6976 [cytosol] => N6,N6-dimethyl-L-lysine [cytosol] + SAH [cytosol] | several | - | SETD1A | -
(No5) | 0.045537 prot_O43463 [extracellular] + pmet_HMR_6976 [cytosol] => N6,N6-dimethyl-L-lysine [cytosol] + SAH [cytosol] | several | - | SUV39H1 | -
(No6) | 0.045537 prot_Q8TEK3 [extracellular] + pmet_HMR_6976 [cytosol] => N6,N6-dimethyl-L-lysine [cytosol] + SAH [cytosol] | several | - | DOT1L | -
(No7) | 0.045537 prot_O96028 [extracellular] + pmet_HMR_6976 [cytosol] => N6,N6-dimethyl-L-lysine [cytosol] + SAH [cytosol] | several | - | NSD2 | -
(No8) | 0.045537 prot_Q4FZB7 [extracellular] + pmet_HMR_6976 [cytosol] => N6,N6-dimethyl-L-lysine [cytosol] + SAH [cytosol] | several | - | KMT5B | -
(No9) | 0.045537 prot_Q9NR48 [extracellular] + pmet_HMR_6976 [cytosol] => N6,N6-dimethyl-L-lysine [cytosol] + SAH [cytosol] | several | - | ASH1L | -
(No10) | 0.045537 prot_Q03164 [extracellular] + pmet_HMR_6976 [cytosol] => N6,N6-dimethyl-L-lysine [cytosol] + SAH [cytosol] | several | - | KMT2A | -
(No11) | 0.045537 prot_Q86Y97 [extracellular] + pmet_HMR_6976 [cytosol] => N6,N6-dimethyl-L-lysine [cytosol] + SAH [cytosol] | several | - | KMT5C | -
(No12) | 0.045537 prot_Q96T68 [extracellular] + pmet_HMR_6976 [cytosol] => N6,N6-dimethyl-L-lysine [cytosol] + SAH [cytosol] | several | - | SETDB2 | -
(No13) | 0.045537 prot_Q9UPS6 [extracellular] + pmet_HMR_6976 [cytosol] => N6,N6-dimethyl-L-lysine [cytosol] + SAH [cytosol] | several | - | SETD1B | -
(No14) | 0.045537 prot_Q15047 [extracellular] + pmet_HMR_6976 [cytosol] => N6,N6-dimethyl-L-lysine [cytosol] + SAH [cytosol] | several | - | SETDB1 | -
(No15) | 0.045537 prot_Q8WTS6 [extracellular] + pmet_HMR_6976 [cytosol] => N6,N6-dimethyl-L-lysine [cytosol] + SAH [cytosol] | several | - | ENSG00000145391 | -
(No16) | 0.045537 prot_Q9BZ95 [extracellular] + pmet_HMR_6976 [cytosol] => N6,N6-dimethyl-L-lysine [cytosol] + SAH [cytosol] | several | - | NSD3 | -
(No17) | 0.045537 prot_Q9H5I1 [extracellular] + pmet_HMR_6976 [cytosol] => N6,N6-dimethyl-L-lysine [cytosol] + SAH [cytosol] | several | - | SUV39H2 | -
(No18) | 0.045537 prot_Q96L73 [extracellular] + pmet_HMR_6976 [cytosol] => N6,N6-dimethyl-L-lysine [cytosol] + SAH [cytosol] | several | - | NSD1 | -
(No19) | 2.2011e-08 prot_Q53H47 [extracellular] + pmet_HMR_6976 [cytosol] => N6,N6-dimethyl-L-lysine [cytosol] + SAH [cytosol] | several | - | SETMAR | -
(No20) | 3.1566e-06 prot_Q9H9B1 [extracellular] + pmet_HMR_6976 [cytosol] => N6,N6-dimethyl-L-lysine [cytosol] + SAH [cytosol] | several | - | EHMT1 | -
(No21) | 0.045537 prot_Q9BYW2 [extracellular] + pmet_HMR_6976 [cytosol] => N6,N6-dimethyl-L-lysine [cytosol] + SAH [cytosol] | several | - | SETD2 | -
(No22) | 3.1566e-06 prot_Q9NQR1 [extracellular] + pmet_HMR_6976 [cytosol] => N6,N6-dimethyl-L-lysine [cytosol] + SAH [cytosol] | several | - | KMT5A | -
(No23) | 0.045537 prot_Q9H7B4 [extracellular] + pmet_HMR_6976 [cytosol] => N6,N6-dimethyl-L-lysine [cytosol] + SAH [cytosol] | several | - | SMYD3 | -
(No24) | 3.1566e-06 prot_Q96KQ7 [extracellular] + pmet_HMR_6976 [cytosol] => N6,N6-dimethyl-L-lysine [cytosol] + SAH [cytosol] | several | - | EHMT2 | -
(No2) | pmet_HMR_6975 [cytosol] + 0.045537 prot_Q8NEZ4 [extracellular] + 0.045537 prot_O14686 [extracellular] => N6-methyl-L-lysine [cytosol] + SAH [cytosol] | several | - | KMT2C and KMT2D | -
(No3) | pmet_HMR_6975 [cytosol] + 0.045537 prot_Q8IZD2 [extracellular] => N6-methyl-L-lysine [cytosol] + SAH [cytosol] | several | - | KMT2E | -
(No4) | pmet_HMR_6975 [cytosol] + 0.045537 prot_O15047 [extracellular] => N6-methyl-L-lysine [cytosol] + SAH [cytosol] | several | - | SETD1A | -
(No5) | pmet_HMR_6975 [cytosol] + 0.045537 prot_O43463 [extracellular] => N6-methyl-L-lysine [cytosol] + SAH [cytosol] | several | - | SUV39H1 | -
(No6) | pmet_HMR_6975 [cytosol] + 0.045537 prot_Q8TEK3 [extracellular] => N6-methyl-L-lysine [cytosol] + SAH [cytosol] | several | - | DOT1L | -
(No7) | pmet_HMR_6975 [cytosol] + 0.045537 prot_O96028 [extracellular] => N6-methyl-L-lysine [cytosol] + SAH [cytosol] | several | - | NSD2 | -
(No8) | pmet_HMR_6975 [cytosol] + 0.045537 prot_Q4FZB7 [extracellular] => N6-methyl-L-lysine [cytosol] + SAH [cytosol] | several | - | KMT5B | -
(No9) | pmet_HMR_6975 [cytosol] + 0.045537 prot_Q9NR48 [extracellular] => N6-methyl-L-lysine [cytosol] + SAH [cytosol] | several | - | ASH1L | -
(No10) | pmet_HMR_6975 [cytosol] + 0.045537 prot_Q03164 [extracellular] => N6-methyl-L-lysine [cytosol] + SAH [cytosol] | several | - | KMT2A | -
(No11) | pmet_HMR_6975 [cytosol] + 0.045537 prot_Q86Y97 [extracellular] => N6-methyl-L-lysine [cytosol] + SAH [cytosol] | several | - | KMT5C | -
(No12) | pmet_HMR_6975 [cytosol] + 0.045537 prot_Q96T68 [extracellular] => N6-methyl-L-lysine [cytosol] + SAH [cytosol] | several | - | SETDB2 | -
(No13) | pmet_HMR_6975 [cytosol] + 0.045537 prot_Q9UPS6 [extracellular] => N6-methyl-L-lysine [cytosol] + SAH [cytosol] | several | - | SETD1B | -
(No14) | pmet_HMR_6975 [cytosol] + 0.045537 prot_Q15047 [extracellular] => N6-methyl-L-lysine [cytosol] + SAH [cytosol] | several | - | SETDB1 | -
(No15) | pmet_HMR_6975 [cytosol] + 0.045537 prot_Q8WTS6 [extracellular] => N6-methyl-L-lysine [cytosol] + SAH [cytosol] | several | - | ENSG00000145391 | -
(No16) | pmet_HMR_6975 [cytosol] + 0.045537 prot_Q9BZ95 [extracellular] => N6-methyl-L-lysine [cytosol] + SAH [cytosol] | several | - | NSD3 | -
(No17) | pmet_HMR_6975 [cytosol] + 0.045537 prot_Q9H5I1 [extracellular] => N6-methyl-L-lysine [cytosol] + SAH [cytosol] | several | - | SUV39H2 | -
(No18) | pmet_HMR_6975 [cytosol] + 0.045537 prot_Q96L73 [extracellular] => N6-methyl-L-lysine [cytosol] + SAH [cytosol] | several | - | NSD1 | -
(No19) | pmet_HMR_6975 [cytosol] + 2.2011e-08 prot_Q53H47 [extracellular] => N6-methyl-L-lysine [cytosol] + SAH [cytosol] | several | - | SETMAR | -
(No20) | pmet_HMR_6975 [cytosol] + 3.1566e-06 prot_Q9H9B1 [extracellular] => N6-methyl-L-lysine [cytosol] + SAH [cytosol] | several | - | EHMT1 | -
(No21) | pmet_HMR_6975 [cytosol] + 0.045537 prot_Q9BYW2 [extracellular] => N6-methyl-L-lysine [cytosol] + SAH [cytosol] | several | - | SETD2 | -
(No22) | pmet_HMR_6975 [cytosol] + 3.1566e-06 prot_Q9NQR1 [extracellular] => N6-methyl-L-lysine [cytosol] + SAH [cytosol] | several | - | KMT5A | -
(No23) | pmet_HMR_6975 [cytosol] + 0.045537 prot_Q9H7B4 [extracellular] => N6-methyl-L-lysine [cytosol] + SAH [cytosol] | several | - | SMYD3 | -
(No24) | pmet_HMR_6975 [cytosol] + 3.1566e-06 prot_Q96KQ7 [extracellular] => N6-methyl-L-lysine [cytosol] + SAH [cytosol] | several | - | EHMT2 | -
(arm) | L-lysine + AKG + 2 H+ + O2 => pmet_HMR_6983 | cytosol | - | PLOD1 or PLOD3 or PLOD2 or CERCAM | -
(No1) | pmet_HMR_6983 [cytosol] + 0.00010684 prot_Q02809 [extracellular] => CO2 [cytosol] + H2O [cytosol] + procollagen-5-hydroxy-L-lysine [cytosol] + succinate [cytosol] | several | - | PLOD1 | -
(arm) | procollagen-5-hydroxy-L-lysine + UDP-galactose => pmet_HMR_6984 | cytosol | - | PLOD3 or COLGALT1 or COLGALT2 | -
(No1) | 0.00010684 prot_O60568 [extracellular] + pmet_HMR_6984 [cytosol] => 5-(D-galactosyloxy)-L-lysine-procollagen [cytosol] + H+ [cytosol] + UDP [cytosol] | several | - | PLOD3 | -
(No1) | 5-(D-galactosyloxy)-L-lysine-procollagen [cytosol] + UDP-glucose [cytosol] + 0.00010684 prot_O60568 [extracellular] => 1,2-D-glucosyl-5-D-(galactosyloxy)-L-lysine-procollagen [cytosol] + H+ [cytosol] + UDP [cytosol] | several | - | PLOD3 | -
(No2) | pmet_HMR_6984 [cytosol] + 0.0025195 prot_Q8NBJ5 [extracellular] => 5-(D-galactosyloxy)-L-lysine-procollagen [cytosol] + H+ [cytosol] + UDP [cytosol] | several | - | COLGALT1 | -
(No3) | pmet_HMR_6984 [cytosol] + 0.0025195 prot_Q8IYK4 [extracellular] => 5-(D-galactosyloxy)-L-lysine-procollagen [cytosol] + H+ [cytosol] + UDP [cytosol] | several | - | COLGALT2 | -
(No2) | pmet_HMR_6983 [cytosol] + 0.00010684 prot_O60568 [extracellular] => CO2 [cytosol] + H2O [cytosol] + procollagen-5-hydroxy-L-lysine [cytosol] + succinate [cytosol] | several | - | PLOD3 | -
(No3) | pmet_HMR_6983 [cytosol] + 0.00010684 prot_O00469 [extracellular] => CO2 [cytosol] + H2O [cytosol] + procollagen-5-hydroxy-L-lysine [cytosol] + succinate [cytosol] | several | - | PLOD2 | -
(No4) | pmet_HMR_6983 [cytosol] + 0.00010684 prot_Q5T4B2 [extracellular] => CO2 [cytosol] + H2O [cytosol] + procollagen-5-hydroxy-L-lysine [cytosol] + succinate [cytosol] | several | - | CERCAM | -
(arm) | L-lysine + SAM => pmet_HMR_8025 | nucleus | - | (KMT2C and KMT2B) or (KMT2C and KMT2D) or KMT2E or SETD1A or SUV39H1 or DOT1L or EZH2 or EZH1 or NSD2 or KMT5B or ASH1L or KMT2A or KMT5C or SETDB2 or SETD1B or SETDB1 or ENSG00000145391 or NSD3 or SUV39H2 or NSD1 or SETMAR or EHMT1 or SETD2 or KMT5A or EHMT2 | -
(No1) | 0.045537 prot_Q8NEZ4 [extracellular] + 0.045537 prot_Q9UMN6 [extracellular] + pmet_HMR_8025 [nucleus] => histone-N6-methyl-L-lysine [nucleus] + SAH [nucleus] | several | - | KMT2C and KMT2B | -
(arm) | histone-N6-methyl-L-lysine + SAM => pmet_HMR_8026 | nucleus | - | (KMT2C and KMT2B) or (KMT2C and KMT2D) or KMT2E or SETD1A or SUV39H1 or DOT1L or EZH2 or EZH1 or NSD2 or KMT5B or ASH1L or KMT2A or KMT5C or SETDB2 or SETD1B or SETDB1 or ENSG00000145391 or NSD3 or SUV39H2 or NSD1 or SETMAR or EHMT1 or SETD2 or KMT5A or EHMT2 | -
(No1) | 0.045537 prot_Q8NEZ4 [extracellular] + 0.045537 prot_Q9UMN6 [extracellular] + pmet_HMR_8026 [nucleus] => N6,N6-dimethyl-L-lysine [nucleus] + SAH [nucleus] | several | - | KMT2C and KMT2B | -
(arm) | N6,N6-dimethyl-L-lysine + SAM => pmet_HMR_8027 | nucleus | - | (KMT2C and KMT2B) or (KMT2C and KMT2D) or KMT2E or SETD1A or SUV39H1 or DOT1L or EZH2 or EZH1 or NSD2 or KMT5B or ASH1L or KMT2A or KMT5C or SETDB2 or SETD1B or SETDB1 or ENSG00000145391 or NSD3 or SUV39H2 or NSD1 or SETMAR or EHMT1 or SETD2 or KMT5A or EHMT2 | -
(No1) | 0.045537 prot_Q8NEZ4 [extracellular] + 0.045537 prot_Q9UMN6 [extracellular] + pmet_HMR_8027 [nucleus] => N6,N6,N6-trimethyl-L-lysine [nucleus] + SAH [nucleus] | several | - | KMT2C and KMT2B | -
(No2) | 0.045537 prot_Q8NEZ4 [extracellular] + 0.045537 prot_O14686 [extracellular] + pmet_HMR_8027 [nucleus] => N6,N6,N6-trimethyl-L-lysine [nucleus] + SAH [nucleus] | several | - | KMT2C and KMT2D | -
(No3) | 0.045537 prot_Q8IZD2 [extracellular] + pmet_HMR_8027 [nucleus] => N6,N6,N6-trimethyl-L-lysine [nucleus] + SAH [nucleus] | several | - | KMT2E | -
(No4) | 0.045537 prot_O15047 [extracellular] + pmet_HMR_8027 [nucleus] => N6,N6,N6-trimethyl-L-lysine [nucleus] + SAH [nucleus] | several | - | SETD1A | -
(No5) | 0.045537 prot_O43463 [extracellular] + pmet_HMR_8027 [nucleus] => N6,N6,N6-trimethyl-L-lysine [nucleus] + SAH [nucleus] | several | - | SUV39H1 | -
(No6) | 0.045537 prot_Q8TEK3 [extracellular] + pmet_HMR_8027 [nucleus] => N6,N6,N6-trimethyl-L-lysine [nucleus] + SAH [nucleus] | several | - | DOT1L | -
(No7) | 0.045537 prot_Q15910 [extracellular] + pmet_HMR_8027 [nucleus] => N6,N6,N6-trimethyl-L-lysine [nucleus] + SAH [nucleus] | several | - | EZH2 | -
(No8) | 0.045537 prot_Q92800 [extracellular] + pmet_HMR_8027 [nucleus] => N6,N6,N6-trimethyl-L-lysine [nucleus] + SAH [nucleus] | several | - | EZH1 | -
(No9) | 0.045537 prot_O96028 [extracellular] + pmet_HMR_8027 [nucleus] => N6,N6,N6-trimethyl-L-lysine [nucleus] + SAH [nucleus] | several | - | NSD2 | -
(No10) | 0.045537 prot_Q4FZB7 [extracellular] + pmet_HMR_8027 [nucleus] => N6,N6,N6-trimethyl-L-lysine [nucleus] + SAH [nucleus] | several | - | KMT5B | -
(No11) | 0.045537 prot_Q9NR48 [extracellular] + pmet_HMR_8027 [nucleus] => N6,N6,N6-trimethyl-L-lysine [nucleus] + SAH [nucleus] | several | - | ASH1L | -
(No12) | 0.045537 prot_Q03164 [extracellular] + pmet_HMR_8027 [nucleus] => N6,N6,N6-trimethyl-L-lysine [nucleus] + SAH [nucleus] | several | - | KMT2A | -
(No13) | 0.045537 prot_Q86Y97 [extracellular] + pmet_HMR_8027 [nucleus] => N6,N6,N6-trimethyl-L-lysine [nucleus] + SAH [nucleus] | several | - | KMT5C | -
(No14) | 0.045537 prot_Q96T68 [extracellular] + pmet_HMR_8027 [nucleus] => N6,N6,N6-trimethyl-L-lysine [nucleus] + SAH [nucleus] | several | - | SETDB2 | -
(No15) | 0.045537 prot_Q9UPS6 [extracellular] + pmet_HMR_8027 [nucleus] => N6,N6,N6-trimethyl-L-lysine [nucleus] + SAH [nucleus] | several | - | SETD1B | -
(No16) | 0.045537 prot_Q15047 [extracellular] + pmet_HMR_8027 [nucleus] => N6,N6,N6-trimethyl-L-lysine [nucleus] + SAH [nucleus] | several | - | SETDB1 | -
(No17) | 0.045537 prot_Q8WTS6 [extracellular] + pmet_HMR_8027 [nucleus] => N6,N6,N6-trimethyl-L-lysine [nucleus] + SAH [nucleus] | several | - | ENSG00000145391 | -
(No18) | 0.045537 prot_Q9BZ95 [extracellular] + pmet_HMR_8027 [nucleus] => N6,N6,N6-trimethyl-L-lysine [nucleus] + SAH [nucleus] | several | - | NSD3 | -
(No19) | 0.045537 prot_Q9H5I1 [extracellular] + pmet_HMR_8027 [nucleus] => N6,N6,N6-trimethyl-L-lysine [nucleus] + SAH [nucleus] | several | - | SUV39H2 | -
(No20) | 0.045537 prot_Q96L73 [extracellular] + pmet_HMR_8027 [nucleus] => N6,N6,N6-trimethyl-L-lysine [nucleus] + SAH [nucleus] | several | - | NSD1 | -
(No21) | 2.2011e-08 prot_Q53H47 [extracellular] + pmet_HMR_8027 [nucleus] => N6,N6,N6-trimethyl-L-lysine [nucleus] + SAH [nucleus] | several | - | SETMAR | -
(No22) | 3.1566e-06 prot_Q9H9B1 [extracellular] + pmet_HMR_8027 [nucleus] => N6,N6,N6-trimethyl-L-lysine [nucleus] + SAH [nucleus] | several | - | EHMT1 | -
(No23) | 0.045537 prot_Q9BYW2 [extracellular] + pmet_HMR_8027 [nucleus] => N6,N6,N6-trimethyl-L-lysine [nucleus] + SAH [nucleus] | several | - | SETD2 | -
(No24) | 3.1566e-06 prot_Q9NQR1 [extracellular] + pmet_HMR_8027 [nucleus] => N6,N6,N6-trimethyl-L-lysine [nucleus] + SAH [nucleus] | several | - | KMT5A | -
(No25) | 3.1566e-06 prot_Q96KQ7 [extracellular] + pmet_HMR_8027 [nucleus] => N6,N6,N6-trimethyl-L-lysine [nucleus] + SAH [nucleus] | several | - | EHMT2 | -
(No2) | 0.045537 prot_Q8NEZ4 [extracellular] + 0.045537 prot_O14686 [extracellular] + pmet_HMR_8026 [nucleus] => N6,N6-dimethyl-L-lysine [nucleus] + SAH [nucleus] | several | - | KMT2C and KMT2D | -
(No3) | 0.045537 prot_Q8IZD2 [extracellular] + pmet_HMR_8026 [nucleus] => N6,N6-dimethyl-L-lysine [nucleus] + SAH [nucleus] | several | - | KMT2E | -
(No4) | 0.045537 prot_O15047 [extracellular] + pmet_HMR_8026 [nucleus] => N6,N6-dimethyl-L-lysine [nucleus] + SAH [nucleus] | several | - | SETD1A | -
(No5) | 0.045537 prot_O43463 [extracellular] + pmet_HMR_8026 [nucleus] => N6,N6-dimethyl-L-lysine [nucleus] + SAH [nucleus] | several | - | SUV39H1 | -
(No6) | 0.045537 prot_Q8TEK3 [extracellular] + pmet_HMR_8026 [nucleus] => N6,N6-dimethyl-L-lysine [nucleus] + SAH [nucleus] | several | - | DOT1L | -
(No7) | 0.045537 prot_Q15910 [extracellular] + pmet_HMR_8026 [nucleus] => N6,N6-dimethyl-L-lysine [nucleus] + SAH [nucleus] | several | - | EZH2 | -
(No8) | 0.045537 prot_Q92800 [extracellular] + pmet_HMR_8026 [nucleus] => N6,N6-dimethyl-L-lysine [nucleus] + SAH [nucleus] | several | - | EZH1 | -
(No9) | 0.045537 prot_O96028 [extracellular] + pmet_HMR_8026 [nucleus] => N6,N6-dimethyl-L-lysine [nucleus] + SAH [nucleus] | several | - | NSD2 | -
(No10) | 0.045537 prot_Q4FZB7 [extracellular] + pmet_HMR_8026 [nucleus] => N6,N6-dimethyl-L-lysine [nucleus] + SAH [nucleus] | several | - | KMT5B | -
(No11) | 0.045537 prot_Q9NR48 [extracellular] + pmet_HMR_8026 [nucleus] => N6,N6-dimethyl-L-lysine [nucleus] + SAH [nucleus] | several | - | ASH1L | -
(No12) | 0.045537 prot_Q03164 [extracellular] + pmet_HMR_8026 [nucleus] => N6,N6-dimethyl-L-lysine [nucleus] + SAH [nucleus] | several | - | KMT2A | -
(No13) | 0.045537 prot_Q86Y97 [extracellular] + pmet_HMR_8026 [nucleus] => N6,N6-dimethyl-L-lysine [nucleus] + SAH [nucleus] | several | - | KMT5C | -
(No14) | 0.045537 prot_Q96T68 [extracellular] + pmet_HMR_8026 [nucleus] => N6,N6-dimethyl-L-lysine [nucleus] + SAH [nucleus] | several | - | SETDB2 | -
(No15) | 0.045537 prot_Q9UPS6 [extracellular] + pmet_HMR_8026 [nucleus] => N6,N6-dimethyl-L-lysine [nucleus] + SAH [nucleus] | several | - | SETD1B | -
(No16) | 0.045537 prot_Q15047 [extracellular] + pmet_HMR_8026 [nucleus] => N6,N6-dimethyl-L-lysine [nucleus] + SAH [nucleus] | several | - | SETDB1 | -
(No17) | 0.045537 prot_Q8WTS6 [extracellular] + pmet_HMR_8026 [nucleus] => N6,N6-dimethyl-L-lysine [nucleus] + SAH [nucleus] | several | - | ENSG00000145391 | -
(No18) | 0.045537 prot_Q9BZ95 [extracellular] + pmet_HMR_8026 [nucleus] => N6,N6-dimethyl-L-lysine [nucleus] + SAH [nucleus] | several | - | NSD3 | -
(No19) | 0.045537 prot_Q9H5I1 [extracellular] + pmet_HMR_8026 [nucleus] => N6,N6-dimethyl-L-lysine [nucleus] + SAH [nucleus] | several | - | SUV39H2 | -
(No20) | 0.045537 prot_Q96L73 [extracellular] + pmet_HMR_8026 [nucleus] => N6,N6-dimethyl-L-lysine [nucleus] + SAH [nucleus] | several | - | NSD1 | -
(No21) | 2.2011e-08 prot_Q53H47 [extracellular] + pmet_HMR_8026 [nucleus] => N6,N6-dimethyl-L-lysine [nucleus] + SAH [nucleus] | several | - | SETMAR | -
(No22) | 3.1566e-06 prot_Q9H9B1 [extracellular] + pmet_HMR_8026 [nucleus] => N6,N6-dimethyl-L-lysine [nucleus] + SAH [nucleus] | several | - | EHMT1 | -
(No23) | 0.045537 prot_Q9BYW2 [extracellular] + pmet_HMR_8026 [nucleus] => N6,N6-dimethyl-L-lysine [nucleus] + SAH [nucleus] | several | - | SETD2 | -
(No24) | 3.1566e-06 prot_Q9NQR1 [extracellular] + pmet_HMR_8026 [nucleus] => N6,N6-dimethyl-L-lysine [nucleus] + SAH [nucleus] | several | - | KMT5A | -
(No25) | 3.1566e-06 prot_Q96KQ7 [extracellular] + pmet_HMR_8026 [nucleus] => N6,N6-dimethyl-L-lysine [nucleus] + SAH [nucleus] | several | - | EHMT2 | -
(No2) | 0.045537 prot_Q8NEZ4 [extracellular] + 0.045537 prot_O14686 [extracellular] + pmet_HMR_8025 [nucleus] => histone-N6-methyl-L-lysine [nucleus] + SAH [nucleus] | several | - | KMT2C and KMT2D | -
(No3) | 0.045537 prot_Q8IZD2 [extracellular] + pmet_HMR_8025 [nucleus] => histone-N6-methyl-L-lysine [nucleus] + SAH [nucleus] | several | - | KMT2E | -
(No4) | 0.045537 prot_O15047 [extracellular] + pmet_HMR_8025 [nucleus] => histone-N6-methyl-L-lysine [nucleus] + SAH [nucleus] | several | - | SETD1A | -
(No5) | 0.045537 prot_O43463 [extracellular] + pmet_HMR_8025 [nucleus] => histone-N6-methyl-L-lysine [nucleus] + SAH [nucleus] | several | - | SUV39H1 | -
(No6) | 0.045537 prot_Q8TEK3 [extracellular] + pmet_HMR_8025 [nucleus] => histone-N6-methyl-L-lysine [nucleus] + SAH [nucleus] | several | - | DOT1L | -
(No7) | pmet_HMR_8025 [nucleus] + 0.045537 prot_Q15910 [extracellular] => histone-N6-methyl-L-lysine [nucleus] + SAH [nucleus] | several | - | EZH2 | -
(No8) | pmet_HMR_8025 [nucleus] + 0.045537 prot_Q92800 [extracellular] => histone-N6-methyl-L-lysine [nucleus] + SAH [nucleus] | several | - | EZH1 | -
(No9) | 0.045537 prot_O96028 [extracellular] + pmet_HMR_8025 [nucleus] => histone-N6-methyl-L-lysine [nucleus] + SAH [nucleus] | several | - | NSD2 | -
(No10) | 0.045537 prot_Q4FZB7 [extracellular] + pmet_HMR_8025 [nucleus] => histone-N6-methyl-L-lysine [nucleus] + SAH [nucleus] | several | - | KMT5B | -
(No11) | 0.045537 prot_Q9NR48 [extracellular] + pmet_HMR_8025 [nucleus] => histone-N6-methyl-L-lysine [nucleus] + SAH [nucleus] | several | - | ASH1L | -
(No12) | 0.045537 prot_Q03164 [extracellular] + pmet_HMR_8025 [nucleus] => histone-N6-methyl-L-lysine [nucleus] + SAH [nucleus] | several | - | KMT2A | -
(No13) | 0.045537 prot_Q86Y97 [extracellular] + pmet_HMR_8025 [nucleus] => histone-N6-methyl-L-lysine [nucleus] + SAH [nucleus] | several | - | KMT5C | -
(No14) | 0.045537 prot_Q96T68 [extracellular] + pmet_HMR_8025 [nucleus] => histone-N6-methyl-L-lysine [nucleus] + SAH [nucleus] | several | - | SETDB2 | -
(No15) | 0.045537 prot_Q9UPS6 [extracellular] + pmet_HMR_8025 [nucleus] => histone-N6-methyl-L-lysine [nucleus] + SAH [nucleus] | several | - | SETD1B | -
(No16) | 0.045537 prot_Q15047 [extracellular] + pmet_HMR_8025 [nucleus] => histone-N6-methyl-L-lysine [nucleus] + SAH [nucleus] | several | - | SETDB1 | -
(No17) | 0.045537 prot_Q8WTS6 [extracellular] + pmet_HMR_8025 [nucleus] => histone-N6-methyl-L-lysine [nucleus] + SAH [nucleus] | several | - | ENSG00000145391 | -
(No18) | 0.045537 prot_Q9BZ95 [extracellular] + pmet_HMR_8025 [nucleus] => histone-N6-methyl-L-lysine [nucleus] + SAH [nucleus] | several | - | NSD3 | -
(No19) | 0.045537 prot_Q9H5I1 [extracellular] + pmet_HMR_8025 [nucleus] => histone-N6-methyl-L-lysine [nucleus] + SAH [nucleus] | several | - | SUV39H2 | -
(No20) | 0.045537 prot_Q96L73 [extracellular] + pmet_HMR_8025 [nucleus] => histone-N6-methyl-L-lysine [nucleus] + SAH [nucleus] | several | - | NSD1 | -
(No21) | 2.2011e-08 prot_Q53H47 [extracellular] + pmet_HMR_8025 [nucleus] => histone-N6-methyl-L-lysine [nucleus] + SAH [nucleus] | several | - | SETMAR | -
(No22) | 3.1566e-06 prot_Q9H9B1 [extracellular] + pmet_HMR_8025 [nucleus] => histone-N6-methyl-L-lysine [nucleus] + SAH [nucleus] | several | - | EHMT1 | -
(No23) | 0.045537 prot_Q9BYW2 [extracellular] + pmet_HMR_8025 [nucleus] => histone-N6-methyl-L-lysine [nucleus] + SAH [nucleus] | several | - | SETD2 | -
(No24) | 3.1566e-06 prot_Q9NQR1 [extracellular] + pmet_HMR_8025 [nucleus] => histone-N6-methyl-L-lysine [nucleus] + SAH [nucleus] | several | - | KMT5A | -
(No25) | 3.1566e-06 prot_Q96KQ7 [extracellular] + pmet_HMR_8025 [nucleus] => histone-N6-methyl-L-lysine [nucleus] + SAH [nucleus] | several | - | EHMT2 | -
(No1) | N6,N6,N6-trimethyl-L-lysine [endoplasmic reticulum] + H2O [endoplasmic reticulum] + 6.6454e-07 prot_P61009 [extracellular] + 6.6454e-07 prot_P67812 [extracellular] + 6.6454e-07 prot_Q15005 [extracellular] + 6.6454e-07 prot_Q9BY50 [extracellular] + 6.6454e-07 prot_Q9Y6A9 [extracellular] => H+ [endoplasmic reticulum] + N6,N6,N6-trimethyl-L-lysine [endoplasmic reticulum] + peptide sans lysine [endoplasmic reticulum] | several | - | SPCS1 and SPCS2 and SPCS3 and SEC11A and SEC11C | -
(No1) | 2-oxoadipate [mitochondria] + CoA [mitochondria] + NAD+ [mitochondria] + 4.8393e-07 prot_P09622 [extracellular] + 4.8393e-07 prot_P36957 [extracellular] + 4.8393e-07 prot_Q02218 [extracellular] => CO2 [mitochondria] + glutaryl-CoA [mitochondria] + NADH [mitochondria] | several | - | DLD and DLST and OGDH | -
(No1) | AKG [mitochondria] + H+ [mitochondria] + lysine [mitochondria] + NADPH [mitochondria] + 0.0073877 prot_Q9UDR5 [extracellular] => H2O [mitochondria] + NADP+ [mitochondria] + saccharopine [mitochondria] | several | - | AASS | -
(No1) | H2O [mitochondria] + NAD+ [mitochondria] + saccharopine [mitochondria] + 1.5288e-07 prot_Q8NBX0 [extracellular] => 2-aminoadipate 6-semialdehyde [mitochondria] + glutamate [mitochondria] + H+ [mitochondria] + NADH [mitochondria] | several | - | SCCPDH | -
(No1) | 2-aminoadipate 6-semialdehyde [mitochondria] + H2O [mitochondria] + NAD+ [mitochondria] + 7.9365e-05 prot_P49419 [extracellular] => 2 H+ [mitochondria] + L-2-aminoadipate [mitochondria] + NADH [mitochondria] | several | - | ALDH7A1 | -
(reversible) (No1) | AKG [mitochondria] + L-2-aminoadipate [mitochondria] + 6.3131e-07 prot_Q8N5Z0 [extracellular] => 2-oxoadipate [mitochondria] + glutamate [mitochondria] | several | - | AADAT | -
(No1) | 2-oxoadipate [mitochondria] + glutamate [mitochondria] + 5.7392e-05 prot_Q8N5Z0 [extracellular] => AKG [mitochondria] + L-2-aminoadipate [mitochondria] | several | - | AADAT | -
(arm) | 2-oxoadipate + H+ + lipoamide => pmet_HMR_4599 | mitochondria | - | OGDH or DHTKD1 | -
(No1) | 0.00020281 prot_Q02218 [extracellular] + pmet_HMR_4599 [mitochondria] => CO2 [mitochondria] + S-glutaryldihydrolipoamide [mitochondria] | several | - | OGDH | -
(No1) | CoA [mitochondria] + S-glutaryldihydrolipoamide [mitochondria] + 9.4162e-06 prot_P36957 [extracellular] => dihydrolipoamide [mitochondria] + glutaryl-CoA [mitochondria] | several | - | DLST | -
(No2) | pmet_HMR_4599 [mitochondria] + 0.00020281 prot_Q96HY7 [extracellular] => CO2 [mitochondria] + S-glutaryldihydrolipoamide [mitochondria] | several | - | DHTKD1 | -
(No1) | 2-oxoadipate [cytosol] + glutamate [cytosol] + 5.7392e-05 prot_Q8N5Z0 [extracellular] => AKG [cytosol] + L-2-aminoadipate [cytosol] | several | - | AADAT | -
(reversible) (No1) | AKG [cytosol] + L-2-aminoadipate [cytosol] + 6.3131e-07 prot_Q8N5Z0 [extracellular] => 2-oxoadipate [cytosol] + glutamate [cytosol] | several | - | AADAT | -
(No1) | 2-aminoadipate 6-semialdehyde [cytosol] + H2O [cytosol] + NAD+ [cytosol] + 7.9365e-05 prot_P49419 [extracellular] => 2 H+ [cytosol] + L-2-aminoadipate [cytosol] + NADH [cytosol] | several | - | ALDH7A1 | -
(No1) | 1-piperideine-6-carboxylate [cytosol] + H+ [cytosol] + H2O [cytosol] + 2.0129e-05 prot_Q6UVY6 [extracellular] => 2-aminoadipate 6-semialdehyde [cytosol] | several | - | MOXD1 | -
(reversible) (No1) | 2-aminoadipate 6-semialdehyde [cytosol] + 2.0129e-05 prot_Q6UVY6 [extracellular] => 1-piperideine-6-carboxylate [cytosol] + H+ [cytosol] + H2O [cytosol] | several | - | MOXD1 | -

Genes: DLD, DLST, OGDH, AASS, AADAT, DHTKD1, SCCPDH, ALDH7A1, MOXD1, KMT2C, KMT2B, KMT2D, KMT2E, SETD1A, SUV39H1, DOT1L, NSD2, KMT5B, ASH1L, KMT2A, KMT5C, SETDB2, SETD1B, SETDB1, ENSG00000145391, NSD3, SUV39H2, NSD1, SETMAR, EHMT1, SETD2, KMT5A, SMYD3, EHMT2, SPCS1, SPCS2, SPCS3, SEC11A, SEC11C, TMLHE, SHMT2, ALDH9A1, BBOX1, PLOD1, PLOD3, PLOD2, CERCAM, COLGALT1, COLGALT2, EZH2, EZH1